iDK1463 (sys-bio/antimony): Citric Acid Cycle
Organism: an organism or community that the file does not name
16 reactions and 27 genes.
The model file names no subsystems; reactions are grouped by the subsystem or pathway that their identifiers have in BiGG, VMH, KEGG or MetaCyc, so a group may be only a fragment of its pathway.

1. Fumarate reductase (FRD3), EC 1.3.99.1
   2-Demethylmenaquinol 8 + Fumarate => 2-Demethylmenaquinone 8 + Succinate  (cytosol)
   Genes: frdC [ECOLIN_RS24140] and frdD [ECOLIN_RS24135] and frdB [ECOLIN_RS26280] and frdA [ECOLIN_RS24150]

2. Succinyl-CoA synthetase (ADP-forming) (SUCOAS), EC 6.2.1.5
   ATP + CoA + Succinate <=> ADP + Phosphate + Succinyl-CoA  (cytosol)
   Genes: sucD [ECOLIN_RS03885] and sucC [ECOLIN_RS03880]

3. Succinyl-CoA synthetase (ADP-forming) (anaerobe) (SUCOAS2), EC 6.2.1.5
   ATP + CoA + Succinate <=> ADP + Phosphate + Succinyl-CoA  (cytosol)
   Genes: ECOLIN_RS23440 and ECOLIN_RS23445

4. Fumarase (FUM), EC 4.2.1.2
   Fumarate + H2O <=> L-Malate  (cytosol)
   Genes: fumA [ECOLIN_RS09000] or fumB [ECOLIN_RS23850] or fumC [ECOLIN_RS08995]

5. Malate dehydrogenase (MDH), EC 1.1.1.37, 1.1.1.299
   L-Malate + NAD+ <=> H+ + NADH + Oxaloacetate  (cytosol)
   Genes: mdh [ECOLIN_RS18555]

6. Citrate synthase (CS), EC 2.3.3.16, 2.3.3.1, 2.3.3.3
   Acetyl-CoA + Oxaloacetate + H2O => Citrate + CoA + H+  (cytosol)
   Genes: gltA [ECOLIN_RS03835]

7. Citrate lyase (CITL), EC 4.1.3.6
   Citrate => Acetate + Oxaloacetate  (cytosol)
   Genes: citX [ECOLIN_RS03355] and citD [ECOLIN_RS03370] and citE [ECOLIN_RS03365] and citF [ECOLIN_RS03360]

8. Aconitase (half-reaction A, Citrate hydro-lyase) (ACONTa), EC 4.2.1.3
   Citrate <=> Cis-Aconitate + H2O  (cytosol)
   Genes: acnB [ECOLIN_RS00660] or acnA [ECOLIN_RS07705]

9. Aconitase (half-reaction B, Isocitrate hydro-lyase) (ACONTb), EC 4.2.1.3
   Cis-Aconitate + H2O <=> Isocitrate  (cytosol)
   Genes: acnB [ECOLIN_RS00660] or acnA [ECOLIN_RS07705]

10. Isocitrate dehydrogenase (NADP) (ICDHyr), EC 1.1.1.42
   Isocitrate + NADP+ <=> 2-Oxoglutarate + CO2 + NADPH  (cytosol)
   Genes: icd [ECOLIN_RS06640]

11. 2-Oxogluterate dehydrogenase (AKGDH), EC 1.2.1.52, 2.3.1.61, 1.8.1.4, 1.2.4.2
   2-Oxoglutarate + CoA + NAD+ => CO2 + NADH + Succinyl-CoA  (cytosol)
   Genes: sucB [ECOLIN_RS03875] and lpd [ECOLIN_RS00650] and sucA [ECOLIN_RS03870]

12. 2-Oxoglutarate dehydrogenase (anaerobe) (AKGDH2), EC 1.2.1.52, 2.3.1.61, 1.8.1.4, 1.2.4.2
   2-Oxoglutarate + CoA + NAD+ => CO2 + NADH + Succinyl-CoA  (cytosol)
   Genes: ECOLIN_RS23425 and ECOLIN_RS23430 and C_RS23845 [ECOLIN_RS23435]

13. Malate dehydrogenase (menaquinone 8 as acceptor) (MDH3)
   L-Malate + Menaquinone 8 => Menaquinol 8 + Oxaloacetate  (cytosol)
   Genes: mqo [ECOLIN_RS12910]

14. Fumarate reductase (FRD2)
   Fumarate + Menaquinol 8 => Succinate + Menaquinone 8  (cytosol)
   Genes: frdC [ECOLIN_RS24140] and frdD [ECOLIN_RS24135] and frdB [ECOLIN_RS26280] and frdA [ECOLIN_RS24150]

15. Malate dehydrogenase (ubiquinone 8 as acceptor) (MDH2)
   L-Malate + Ubiquinone-8 => Oxaloacetate + Ubiquinol-8  (cytosol)
   Genes: mqo [ECOLIN_RS12910]

16. Malate oxidase (MOX), EC 1.1.5.4
   L-Malate + O2 => Hydrogen peroxide + Oxaloacetate  (cytosol)

Genes: gltA, icd, frdC, frdD, frdB, frdA, mdh, fumA, fumB, fumC, citX, citD, citE, citF, sucB, lpd, sucA, mqo, sucD, sucC, acnB, acnA, ECOLIN_RS23425, ECOLIN_RS23430, C_RS23845, ECOLIN_RS23440, ECOLIN_RS23445